One subsystem of Path2Models BMID000000140728, a genome-scale metabolic model of Shewanella sp. (strain W3-18-1): 2 reactions and 3 genes.
The model assigns no subsystems; reactions are grouped by the KEGG pathway of their KEGG reaction, so a group may be only a fragment of its pathway. Arrows are two-way because the pipeline did not curate directions.

1. 1-hydroxymethylnaphthalene:NAD+ oxidoreductase, EC 1.1.1.1
   H(+) + NADH(2-) + 1-naphthaldehyde <=> (1-naphthyl)methanol + NAD(+)  (intracellular)
   Genes: Sputw3181_1835 or Sputw3181_2214 or Sputw3181_2860

2. (2-naphthyl)methanol:NAD+ oxidoreductase, EC 1.1.1.1, 1.1.1.90
   H(+) + NADH(2-) + 2-naphthaldehyde <=> (2-naphthyl)methanol + NAD(+)  (intracellular)
   Genes: Sputw3181_1835 or Sputw3181_2214 or Sputw3181_2860

Subsystem: Naphthalene degradation